Folate biosynthesis - Achromobacter sp. JD417
KEGG pathway achj00790
Organism: Achromobacter sp. JD417 (Prokaryotes > Bacteria > Betaproteobacteria > Achromobacter)
The steps and any description are KEGG's general ones. This genome's genes are matched to them by orthology.
Only part of this genome's gene assignments is listed here.
Class: Metabolism > Metabolism of cofactors and vitamins

## PreQ1 biosynthesis, GTP => 7-Aminomethyl-7-deazaguanine (module M00988, complete in this genome)
1. GTP => Formamidopyrimidine nucleoside triphosphate. GTP + H2O <=> Formamidopyrimidine nucleoside triphosphate (R00428, EC 3.5.4.16). Catalysed by GTP cyclohydrolase IA: folE (LN047_11820); GTP cyclohydrolase IB: folE2 (LN047_07770).
2. Formamidopyrimidine nucleoside triphosphate => 2,5-Diaminopyrimidine nucleoside triphosphate. Formamidopyrimidine nucleoside triphosphate + H2O <=> 2,5-Diaminopyrimidine nucleoside triphosphate + Formate (R05046, EC 3.5.4.16). Catalysed by GTP cyclohydrolase IA: folE; GTP cyclohydrolase IB: folE2.
3. 2,5-Diaminopyrimidine nucleoside triphosphate <=> 2,5-Diamino-6-(5'-triphosphoryl-3',4'-trihydroxy-2'-oxopentyl)-amino-4-oxopyrimidine (R05048, EC 3.5.4.16). Catalysed by GTP cyclohydrolase IA: folE; GTP cyclohydrolase IB: folE2.
4. 2,5-Diamino-6-(5'-triphosphoryl-3',4'-trihydroxy-2'-oxopentyl)-amino-4-oxopyrimidine => 7,8-Dihydroneopterin 3'-triphosphate. 7,8-Dihydroneopterin 3'-triphosphate + H2O <=> 2,5-Diamino-6-(5'-triphosphoryl-3',4'-trihydroxy-2'-oxopentyl)-amino-4-oxopyrimidine (R04639, EC 3.5.4.16). Catalysed by GTP cyclohydrolase IA: folE; GTP cyclohydrolase IB: folE2.
5. 7,8-Dihydroneopterin 3'-triphosphate => 6-Carboxy-5,6,7,8-tetrahydropterin. 7,8-Dihydroneopterin 3'-triphosphate + H2O <=> 6-Carboxy-5,6,7,8-tetrahydropterin + Acetaldehyde + Triphosphate (R09959, EC 4.1.2.50). Catalysed by 6-pyruvoyltetrahydropterin/6-carboxytetrahydropterin synthase: queD (LN047_12335).
6. 6-Carboxy-5,6,7,8-tetrahydropterin => 7-Carboxy-7-carbaguanine. 6-Carboxy-5,6,7,8-tetrahydropterin <=> 7-Carboxy-7-carbaguanine + Ammonia (R10002, EC 4.3.99.3). Catalysed by 7-carboxy-7-deazaguanine synthase: queE (LN047_12340).
7. 7-Carboxy-7-carbaguanine => 7-Cyano-7-carbaguanine. 2 ATP + Ammonia + 7-Carboxy-7-carbaguanine <=> 2 AMP + 2 Diphosphate + 7-Cyano-7-carbaguanine (R09978, EC 6.3.4.20). Catalysed by 7-cyano-7-deazaguanine synthase: queC (LN047_26195).
8. 7-Cyano-7-carbaguanine => 7-Aminomethyl-7-carbaguanine. 7-Aminomethyl-7-carbaguanine + 2 NADP+ <=> 7-Cyano-7-carbaguanine + 2 NADPH + 2 H+ (R07605, EC 1.7.1.13). Catalysed by 7-cyano-7-deazaguanine reductase: queF (LN047_17675).

## Further reactions
- 7,8-Dihydroneopterin => 6-(Hydroxymethyl)-7,8-dihydropterin. 7,8-Dihydroneopterin <=> Glycolaldehyde + 6-(Hydroxymethyl)-7,8-dihydropterin (R03504, EC 4.1.2.25). Catalysed by 7,8-dihydroneopterin aldolase/epimerase/oxygenase: folB (LN047_01910).
- 6-(Hydroxymethyl)-7,8-dihydropterin => Dihydropteroate. 6-(Hydroxymethyl)-7,8-dihydropterin + 4-Aminobenzoate <=> Dihydropteroate + H2O (R03066, EC 2.5.1.15). Catalysed by dihydropteroate synthase: folP (LN047_21360).
- 6-Hydroxymethyl-7,8-dihydropterin diphosphate => Dihydropteroate. 6-Hydroxymethyl-7,8-dihydropterin diphosphate + 4-Aminobenzoate <=> Diphosphate + Dihydropteroate (R03067, EC 2.5.1.15). Catalysed by dihydropteroate synthase: folP.
- GTP => 2,5-Diamino-6-(5-phospho-D-ribosylamino)pyrimidin-4(3H)-one. GTP + 4 H2O <=> Formate + 2,5-Diamino-6-(5-phospho-D-ribosylamino)pyrimidin-4(3H)-one + 2 Orthophosphate (R00425, EC 3.5.4.25). Catalysed by 3,4-dihydroxy 2-butanone 4-phosphate synthase / GTP cyclohydrolase II: ribB (LN047_24210).
- 7,8-Dihydroneopterin 3'-triphosphate => 6-Pyruvoyltetrahydropterin. 7,8-Dihydroneopterin 3'-triphosphate <=> 6-Pyruvoyltetrahydropterin + Triphosphate (R04286, EC 4.2.3.12). Catalysed by 6-pyruvoyltetrahydropterin/6-carboxytetrahydropterin synthase: queD.
- GTP => (8S)-3',8-Cyclo-7,8-dihydroguanosine 5'-triphosphate. GTP + S-Adenosyl-L-methionine + Reduced acceptor <=> (8S)-3',8-Cyclo-7,8-dihydroguanosine 5'-triphosphate + 5'-Deoxyadenosine + L-Methionine + Acceptor (R09394, EC 4.1.99.22). Catalysed by GTP 3',8-cyclase: moaA (LN047_14295), moaA (LN047_22200).
- (8S)-3',8-Cyclo-7,8-dihydroguanosine 5'-triphosphate => Precursor Z. (8S)-3',8-Cyclo-7,8-dihydroguanosine 5'-triphosphate + H2O <=> Precursor Z + Diphosphate (R11372, EC 4.6.1.17). Catalysed by cyclic pyranopterin monophosphate synthase: moaC (LN047_22170).
- Molybdopterin => Adenylated molybdopterin. ATP + Molybdopterin <=> Diphosphate + Adenylated molybdopterin (R09726, EC 2.7.7.75). Catalysed by molybdopterin adenylyltransferase: moaB (LN047_22185); molybdopterin adenylyltransferase: mog (LN047_21805).
- 7,8-Dihydroneopterin => 7,8-Dihydroxanthopterin. 7,8-Dihydroneopterin + Oxygen <=> 7,8-Dihydroxanthopterin + Formate + Glycolaldehyde (R11037, EC 1.13.11.81). Catalysed by 7,8-dihydroneopterin aldolase/epimerase/oxygenase: folB.
- 7,8-Dihydroneopterin <=> 7,8-Dihydromonapterin (R11073, EC 5.1.99.8). Catalysed by 7,8-dihydroneopterin aldolase/epimerase/oxygenase: folB.

## Modules complete in this genome
- PreQ1 biosynthesis, GTP => 7-Aminomethyl-7-deazaguanine (M00988)
